A_muciniphila (behzadk/ParaGEM), a genome-scale metabolic model of an organism or community that the file does not name: subsystems with one or two reactions
The model file names no subsystems; reactions are grouped by the subsystem or pathway that their identifiers have in BiGG, VMH, KEGG or MetaCyc, so a group may be only a fragment of its pathway.

Ubiquinone and other terpenoid-quinone biosynthesis
- 2-Oxoglutarate + H+ + Isochorismate → 2-Succinyl-6-hydroxy-2,4-cyclohexadiene-1-carboxylate + CO2 + Pyruvate in the cytosol. 2 succinyl 6 hydroxy 2 4 cyclohexadiene 1 carboxylate synthase (EC 2.2.1.9, 2.5.1.64, 4.1.1.71), encoded by ACD05913_1.

Aminosugars metabolism
- N-Acetyl-D-glucosamine 6-phosphate ⇌ N-Acetyl-D-glucosamine 1-phosphate in the cytosol. Phosphoacetylglucosamine mutase (EC 5.4.2.3), no gene assigned.

Nucleotides
- DAMP + DATP ⇌ 2 DADP in the cytosol. Adenylate kinase (d form), encoded by ACD04766_1.
- ATP + H+ + Sulfate → Adenosine 5'-phosphosulfate + Diphosphate in the cytosol. Sulfate adenylyltransferase (EC 2.7.7.4), encoded by ACD05122_1 and ACD05123_1.

Coenzymes and prosthetic groups
- 5-amino-1-(5-phospho-D-ribosyl)imidazole + H2O → 4-Amino-5-hydroxymethyl-2-methylpyrimidine + Glycolaldehyde + 0.5 O2 + Phosphate in the cytosol. 4 amino 5 hydroxymethyl 2 methylpyrimidine synthetase, encoded by ACD05657_1.
- Dethiobiotin + 2 Sulfur → Biotin + H+ + Hydrogen sulfide in the cytosol. Biotin synthase (EC 2.8.1.6), encoded by ACD04330_1.

IMP Biosynthesis
- 5-amino-1-(5-phospho-D-ribosyl)imidazole + CO2 ⇌ 5-amino-1-(5-phospho-D-ribosyl)imidazole-4-carboxylate + H+ in the cytosol. Phosphoribosylaminoimidazole carboxylase (EC 4.1.1.21), encoded by ACD03959_1.

Glycerolipid metabolism
- D-Glyceraldehyde + H+ + Nicotinamide adenine dinucleotide phosphate - reduced → Glycerol + Nicotinamide adenine dinucleotide phosphate in the cytosol. Alcohol dehydrogenase  glycerol  NADP (EC 1.1.1.72), encoded by ACD05620_1.

Sulfur metabolism
- Adenosine 5'-phosphosulfate + Reduced thioredoxin → AMP + 2 H+ + Sulfite + Oxidized thioredoxin in the cytosol. Adenosine 5'-phosphosulfate reductase; (EC 1.8.4.10), encoded by ACD05124_1.
- 3 H2O + 3 Nicotinamide adenine dinucleotide phosphate + Methanethiol ⇌ 4 H+ + Methanesulfonate + 3 Nicotinamide adenine dinucleotide phosphate - reduced in the cytosol. Metanesulfonate reductase  NADPH2 (EC 1.8.2.2), no gene assigned.

Carbohydrates and related molecules
- L-Arabinose + H+ + Nicotinamide adenine dinucleotide phosphate - reduced ⇌ Nicotinamide adenine dinucleotide phosphate + L Arabinitol in the cytosol. Arabinose reductase (EC 1.1.1.2, 1.1.1.21), encoded by ACD05618_1.
- 2-Methylcitrate ⇌ Methylisocitrate in the cytosol. Methyl cis aconitase, no gene assigned.

Alternate Carbon and Nitrogen source, Amines and Polyamines Metabolism
- H2O + Choline sulfate → Choline + H+ + Sulfate in the cytosol. CHOLINE-SULFATASE-RXN (EC 3.1.6.6), encoded by ACD05007_1.

Riboflavin metabolism
- GTP + 3 H2O → Formate + 2 H+ + Diphosphate + 2 5 Diamino 6 hydroxy 4 5 phosphoribosylamino pyrimidine in the cytosol. GTP cyclohydrolase II, encoded by ACD04260_1.
- H+ + H2O + 2 5 Diamino 6 hydroxy 4 5 phosphoribosylamino pyrimidine → 5-Amino-6-(5'-phosphoribosylamino)uracil + Ammonium in the cytosol. Diaminohydroxyphosphoribosylaminopyrimidine deaminase, encoded by ACD04646_1.

Polyprenyl Metabolism
- Farnesyl diphosphate + 7 Isopentenyl diphosphate → 7 Diphosphate + All trans Decaprenyl diphosphate in the cytosol. Decaprenyl synthase (EC 2.5.1.91), encoded by ACD05018_1.
- Isopentenyl diphosphate + All trans Decaprenyl diphosphate → Diphosphate + Undecaprenyl diphosphate in the cytosol. Undecaprenyl-diphosphate synthase, encoded by ACD05018_1.

Fatty Acid Metabolism
- ATP + 9 Coenzyme A + 7 Flavin adenine dinucleotide oxidized + 8 H2O + 8 Nicotinamide adenine dinucleotide + Octadecenoate (n-C18:1) → 9 Acetyl-CoA + AMP + 7 Flavin adenine dinucleotide reduced + 8 H+ + 8 Nicotinamide adenine dinucleotide - reduced + Diphosphate in the cytosol. FAO10, no gene assigned.
- ATP + 9 Coenzyme A + 8 Flavin adenine dinucleotide oxidized + 8 H2O + 8 Nicotinamide adenine dinucleotide + Octadecanoate (n-C18:0) → 9 Acetyl-CoA + AMP + 8 Flavin adenine dinucleotide reduced + 8 H+ + 8 Nicotinamide adenine dinucleotide - reduced + Diphosphate in the cytosol. Fatty acid oxidation (octadecanoate), no gene assigned.

Photosynthesis
- H+ + Nicotinamide adenine dinucleotide phosphate + 2 Reduced ferredoxin ⇌ Nicotinamide adenine dinucleotide phosphate - reduced + 2 Oxidized ferredoxin in the cytosol. Ferredoxin---NADP+ reductase (EC 1.18.1.2), no gene assigned.

One carbon pool by folate
- 5,6,7,8-Tetrahydrofolate + S Aminomethyldihydrolipoylprotein → 5,10-Methylenetetrahydrofolate + Ammonium + Dihydrolipolprotein in the cytosol. Glycine cleavage complex (EC 2.1.2.10), encoded by ACD04284_1.

Putative Transporters
- 4-Aminobutanoate [cytosol] + L-Glutamate [extracellular space] ⇌ L-Glutamate [cytosol] + 4-Aminobutanoate [extracellular space]. 4-aminobutyrate/glutamate antiport, encoded by ACD03884_1.

DGLU transport
- H+ [extracellular space] + D-Glutamate [extracellular space] → D-Glutamate [cytosol] + H+ [cytosol]. D glutamate transport in via proton symport, no gene assigned.

Glyoxylate Metabolism
- ATP + (R)-Glycerate → 3-Phospho-D-glycerate + ADP + H+ in the cytosol. Glycerate kinase (EC 2.7.1.31), no gene assigned.
- Glyoxylate + H+ + Nicotinamide adenine dinucleotide - reduced → Glycolate + Nicotinamide adenine dinucleotide in the cytosol. Glycolate dehydrogenase (NAD) (EC 1.1.1.79), encoded by ACD05757_1.

Calvin cycle/Pentose phosphate pathway
- (R)-S-Lactoylglutathione ⇌ Reduced glutathione + Methylglyoxal in the cytosol. Glyoxalase I; Ni-dependent (EC 4.4.1.5), no gene assigned.

Butanoate metabolism
- CO2 + H2O ⇌ H+ + Bicarbonate in the cytosol. HCO3 equilibration reaction (EC 4.2.1.1), spontaneous (no gene).

Tyrosine metabolism
- 2-Hydroxyhepta-2-4-dienedioate ⇌ 2-Oxohept-3-ene-1,7-dioate in the cytosol. 2-hydroxyhepta-2,4-diene-1,7-dioate isomerase, encoded by ACD03909_1.

Anaplerotic Pathway
- Menaquinol 8 + 2 Pyruvate + Dihydrolipoyl carrier protein LarG ⇌ 2 D-Lactate + Menaquinone 8 + Lipoyl carrier protein LarG in the cytosol. Lactate dehydrogenase, no gene assigned.

Laminarine Metabolism
- 14 H2O + Laminarin (n=30 repeat units, beta -1,3 glc) → 15 Laminaribiose in the extracellular space. Laminarinase (extracellular), encoded by ACD04708_1.

Starch and sucrose metabolism
- H2O + Maltose → 2 D-Glucose in the cytosol. Alpha glucosidase (EC 3.2.1.20), encoded by ACD05441_1.

NAD Metabolism
- ATP + Deamino-NAD+ + L-Glutamine + H2O → AMP + L-Glutamate + H+ + Nicotinamide adenine dinucleotide + Diphosphate in the cytosol. Nicotinate-mononucleotide adenylyltransferase (EC 6.3.5.1), encoded by ACD04457_1 or ACD05415_1.

Other
- H+ + Ammonia ⇌ Ammonium in the cytosol. Ammomnium proton dissociation, spontaneous (no gene).

Biomass and maintenance functions
- ATP + H2O → ADP + H+ + Phosphate in the cytosol. Nucleoside-triphosphatase (ATP) (EC 3.6.4.9), encoded by ACD04187_1 or ACD04310_1 or ACD05229_1.
- ATP + H2O → ADP + H+ + Phosphate in the cytosol. ATP maintenance requirement (EC 3.6.1.15, 3.6.1.3, 3.6.1.5), spontaneous (no gene).

Nitrite metabolism
- Nitrate + Reduced thioredoxin → H2O + Nitrite + Oxidized thioredoxin in the cytosol. NTRARz, encoded by ACD05145_1.

TCA cycle
- ATP + Bicarbonate + Pyruvate → ADP + H+ + Oxaloacetate + Phosphate in the cytosol. Pyruvate carboxylase (EC 6.4.1.1), encoded by ACD04047_1.
- Nicotinamide adenine dinucleotide + Dihydrolipoamide → H+ + Nicotinamide adenine dinucleotide - reduced + Lipoamide in the cytosol. Pyruvate dehydrogenase (dihydrolipoamide dehydrogenase) reversible (EC 1.8.1.4), encoded by ACD05507_1.

Gluconeogenesis
- H+ + Pyruvate + Lipoamide → CO2 + S-Acetyldihydrolipoamide in the cytosol. Pyruvate dehydrogenase (lipoamide) (EC 1.2.4.1), encoded by ACD05507_1.
- Coenzyme A + S-Acetyldihydrolipoamide ⇌ Acetyl-CoA + Dihydrolipoamide in the cytosol. Pyruvate dehydrogenase (dihydrolipoamide) reversible (EC 2.3.1.12), no gene assigned.

Respiration
- ATP + Diphosphate → ADP + Inorganic triphosphate in the cytosol. Polyphosphate kinase, encoded by ACD04316_1 or ACD04770_1.
- ATP + Phosphate → ADP + Diphosphate in the cytosol. Polyphosphate kinase, encoded by ACD04316_1.

Pyridoxine Metabolism
- 2 Hydrogen peroxide + Pyridoxamine → 2 H2O + Ammonium + 0.5 O2 + Pyridoxal in the cytosol. Pyridoxal oxidase (EC 1.4.3.5), no gene assigned.

Raffinose Metabolism
- H2O + Raffinose → D-Fructose + Melibiose in the cytosol. Raffinose hydrolyzing enzyme (EC 3.2.1.26), encoded by ACD05496_1.

Alternate Carbon source
- H2O + Raffinose → D-Fructose + Melibiose in the periplasm. Raffinose hydrolase (EC 3.2.1.26), encoded by ACD05496_1.

Pentose and glucuronate interconversions
- H+ [extracellular space] + Ribitol [extracellular space] → H+ [cytosol] + Ribitol [cytosol]. Ribitol transport in via proton symporter, no gene assigned.
- Nicotinamide adenine dinucleotide + Ribitol ⇌ H+ + Nicotinamide adenine dinucleotide - reduced + D-Ribulose in the cytosol. Ribitol dehydrogenase (EC 1.1.1.56), encoded by ACD04202_1.

Secondary transporters
- H+ [extracellular space] + D-Sorbitol [extracellular space] → H+ [cytosol] + D-Sorbitol [cytosol]. D sorbitol transport in via proton symport, no gene assigned.

Cofactor Metabolism
- Isochorismate + Succinic semialdehyde → 2-Succinyl-6-hydroxy-2,4-cyclohexadiene-1-carboxylate + Pyruvate in the cytosol. SHCHCS, no gene assigned.
- Fe2+ + Sirohydrochlorin 2 → 2 H+ + Siroheme in the cytosol. SHCHF2, no gene assigned.

Alanine, aspartate and glutamate metabolism
- Pyruvate + L-Serine ⇌ L-Alanine + Hydroxypyruvate in the cytosol. Serine-pyruvate aminotransferase (EC 2.6.1.51), no gene assigned.

SUC transport
- ATP [cytosol] + H2O [cytosol] + Sucrose [extracellular space] → ADP [cytosol] + H+ [cytosol] + Phosphate [cytosol] + Sucrose [cytosol]. Sucrose transport in via ABC transport, no gene assigned.

Phosphate and sulfur
- 4 H+ + 3 Nicotinamide adenine dinucleotide phosphate - reduced + Sulfite → 3 H2O + Hydrogen sulfide + 3 Nicotinamide adenine dinucleotide phosphate in the cytosol. Sulfite reductase  NADPH2 (EC 1.8.1.2), encoded by ACD04468_1 or ACD05118_1.

Lipopolysaccharide biosynthesis
- DTDP-L-rhamnose + Nicotinamide adenine dinucleotide phosphate ⇌ DTDP-4-dehydro-6-deoxy-L-mannose + H+ + Nicotinamide adenine dinucleotide phosphate - reduced in the cytosol. DTDP-4-dehydrorhamnose reductase (EC 1.1.1.133), encoded by ACD05635_1.

Tryptophan metabolism
- 2-Oxoglutarate + L-Tryptophan ⇌ L-Glutamate + Indolepyruvate in the cytosol. Tryptophan transaminase (EC 2.6.1.27), encoded by ACD05589_1.